SRR22360816_bin.25 (ParkinsonLab/Chicken_microbiome): peptidoglycan recycling I
Organism: an organism or community that the file does not name
4 reactions and 4 genes.

- UDP-N-acetylglucosamine + Phosphoenolpyruvate → Phosphate + UDP-N-acetylglucosamine enolpyruvate in the cytosol. Phosphoenolpyruvate:UDP-N-acetyl-D-glucosamine 1-carboxyvinyl-transferase (EC 2.5.1.7), encoded by k141_89269_8725_9975 or k141_99783_12393_13631. KEGG R00660; MetaNetX MNXR105032.
- H+ + NADH + UDP-N-acetylglucosamine enolpyruvate → NAD + UDP-MurNAc in the cytosol. UDP-N-acetylmuramate:NADP+ oxidoreductase (EC 1.3.1.98, 1.1.1.158), encoded by k141_111537_39846_38956. MetaNetX MNXR108012.
- H+ + NADPH + UDP-N-acetylglucosamine enolpyruvate → NADP + UDP-MurNAc in the cytosol. UDP-N-acetylmuramate:NADP+ oxidoreductase (EC 1.3.1.98, 1.1.1.158), encoded by k141_111537_39846_38956. MetaNetX MNXR105041.
- D-Glucosamine1-phosphate ⇌ D-Glucosamine phosphate in the cytosol. D-Glucosamine 1-phosphate 1,6-phosphomutase (EC 5.4.2.10), encoded by k141_56205_12585_11224. KEGG R02060; MetaNetX MNXR102526.

Genes: k141_89269_8725_9975, k141_99783_12393_13631, k141_56205_12585_11224, k141_111537_39846_38956